Porphyrin and chlorophyll metabolism in Prevotella melaninogenica
Subsystem of 28132.5 (emmamglass/Bacterial_Pathogens_GENRE_Database), a genome-scale metabolic model of Prevotella melaninogenica. It holds 17 reactions and 20 genes.
The model file names no subsystems; reactions are grouped by the subsystem or pathway that their identifiers have in BiGG, VMH, KEGG or MetaCyc, so a group may be only a fragment of its pathway.
Identifiers like ssia:A7J05_34650 are KEGG genes, often of other species, which seem to stand in for this genome's matching genes.

- Mg-Protoporphyrin IX 13-monomethyl ester + H2O + A <-> 13(1)-Hydroxy-Mg-protoporphyrin IX 13-monomethyl ester + AH2 in the cytosol. rxn11665, encoded by ssia:A7J05_34650 or pyn:PNA2_1692 or kos:KORDIASMS9_01673 or csu:CSUB_C1111.
- 13(1)-Hydroxy-Mg-protoporphyrin IX 13-monomethyl ester + A <-> 13(1)-Oxo-Mg-protoporphyrin IX 13-monomethyl ester + AH2 in the cytosol. rxn11666, encoded by ssia:A7J05_34650 or pyn:PNA2_1692 or kos:KORDIASMS9_01673 or csu:CSUB_C1111.
- 13(1)-Oxo-Mg-protoporphyrin IX 13-monomethyl ester + A <-> Divinylprotochlorophyllide + AH2 in the cytosol. rxn11667, encoded by ssia:A7J05_34650 or pyn:PNA2_1692 or kos:KORDIASMS9_01673 or csu:CSUB_C1111.
- CoproporphyrinogenIII + 3 A <-> Coproporphyrin III + 3 AH2 in the cytosol. rxn11593, encoded by pje:CRM71_00825.
- Precorrin 3B + S-Adenosyl-L-methionine <-> Precorrin 4 + S-Adenosyl-homocysteine + 2 H+ in the cytosol. S-Adenosyl-L-methionine:precorrin-3B C17-methyltransferase (EC 2.1.1.131), encoded by ful:C4N20_15045.
- Cobalt-precorrin 3 + S-Adenosyl-L-methionine <-> Cobalt-precorrin 4 + S-Adenosyl-homocysteine + H+ in the cytosol. precorrin-3B C17-methyltransferase (EC 2.1.1.131), encoded by ful:C4N20_15045.
- Cobalt-precorrin 5B + S-Adenosyl-L-methionine <-> Cobalt-precorrin 6 + S-Adenosyl-homocysteine + H+ in the cytosol. S-Adenosyl-L-Methionine:Cobalt-Precorrin-5B (C1)-Methyltransferase (EC 2.1.1.195), encoded by pth:PTH_0951 or fpr:FP2_02770.
- tRNA-Glu + ATP + L-Glutamate <-> L-Glutamyl-tRNA-Glu + PPi + AMP + H+ in the cytosol. Glutamate--Trna Ligase (EC 6.1.1.17, 6.1.1.24), encoded by pmz:HMPREF0659_A5276.
- Hydroxymethylbilane <-> UroporphyrinogenIII + H2O in the cytosol. Hydroxymethylbilane hydro-lyase(cyclizing) (EC 4.2.1.75), encoded by pmz:HMPREF0659_A6329 or ial:IALB_0540.
- CoproporphyrinogenIII + 2 S-Adenosyl-L-methionine <-> ProtoporphyrinogenIX + 2 CO2 + 2 L-Methionine + 2 5'-Deoxyadenosine in the cytosol. Coproporphyrinogen-Iii:S-Adenosyl-L-Methionine Oxidoreductase(Decarboxylating) (EC 1.3.98.3, 1.3.99.22), encoded by dys:G7050_03970 or csr:Cspa_c34350 or pmz:HMPREF0659_A5198.
- 3 O2 + 2 ProtoporphyrinogenIX <-> 6 H2O + 2 Protoporphyrin in the cytosol. Protoporphyrinogen Oxidase (Ppox) (EC 1.3.3.4), encoded by pje:CRM71_00825.
- Mg + Protoporphyrin + H2O + ATP <-> Mg-protoporphyrin IX + ADP + Phosphate + 3 H+ in the cytosol. Magnesium-protoporphyrin IX chelatase (EC 6.6.1.1), encoded by elq:Ga0102493_111846 or paut:Pdca_14000 or mka:MK0192.
- Co2+ + Sirohydrochlorin <-> Cobalt-precorrin 2 + 2 H+ in the cytosol. Anaerobic Cobalt Chelatase (EC 4.99.1.3), encoded by kal:KALB_1452.
- Cobinamide + ATP <-> Adenosyl cobinamide + Triphosphate in the cytosol. ATP:cobinamide Cobeta-adenosyltransferase (EC 2.5.1.17), encoded by pmz:HMPREF0659_A5264.
- Cob(I)yrinate diamide + ATP <-> Adenosyl cobyrinate diamide + Triphosphate in the cytosol. ATP:cob(I)yrinic acid-a,c-diamide Cobeta-adenosyltransferase (EC 2.5.1.17), encoded by pmz:HMPREF0659_A5264.
- Cbl + ATP <-> Calomide + Triphosphate in the cytosol. Atp:Cob(I)Alamin Co-Beta-Adenosyltransferase (EC 2.5.1.17), encoded by pmz:HMPREF0659_A5264.
- 4 Fe2+ + O2 + 4 H+ <-> 4 fe3 + 2 H2O in the cytosol. Ferroxidase, Iron Ii:Oxygen Oxidoreductase (EC 1.16.3.1), encoded by saci:Sinac_7157.